Propanoate metabolism - Shewanella baltica OS223
KEGG pathway sbp00640
Organism: Shewanella baltica OS223 (Prokaryotes > Bacteria > other Gammaproteobacteria > Shewanella)
Derived from the reference map by orthology, which does not show that the pathway is active here.
Class: Metabolism > Carbohydrate metabolism

[Methylcitrate cycle (module M00982, complete in this genome)]
1) Oxaloacetate + Propanoyl-CoA <=> 2-Methylcitrate. 2-Methylcitrate + CoA <=> Propanoyl-CoA + Oxaloacetate + H2O (R00931, EC 2.3.3.5). Catalysed by 2-methylcitrate synthase: Sbal223_3946.
2) 2-Methylcitrate => 2-Methyl-trans-aconitate. 2-Methylcitrate <=> 2-Methyl-trans-aconitate + H2O (R11263, EC 4.2.1.117). Catalysed by 2-methylcitrate dehydratase (2-methyl-trans-aconitate forming): Sbal223_3947.
3) 2-Methyl-trans-aconitate <=> (Z)-But-2-ene-1,2,3-tricarboxylate (R11264, EC 5.3.3.-). Catalysed by 2-methylaconitate isomerase: Sbal223_3948.
4) (Z)-But-2-ene-1,2,3-tricarboxylate <=> (2S,3R)-3-Hydroxybutane-1,2,3-tricarboxylate. (2S,3R)-3-Hydroxybutane-1,2,3-tricarboxylate <=> (Z)-But-2-ene-1,2,3-tricarboxylate + H2O (R04425, EC 4.2.1.99). Catalysed by aconitate hydratase 2 / 2-methylisocitrate dehydratase: Sbal223_3848.
5) (2S,3R)-3-Hydroxybutane-1,2,3-tricarboxylate <=> Succinate. (2S,3R)-3-Hydroxybutane-1,2,3-tricarboxylate <=> Pyruvate + Succinate (R00409, EC 4.1.3.30). Catalysed by methylisocitrate lyase: Sbal223_3945.
6) Succinate => Fumarate. Quinone + Succinate <=> Hydroquinone + Fumarate (R02164, EC 1.3.5.1). Catalysed by succinate dehydrogenase flavoprotein subunit: Sbal223_1834; succinate dehydrogenase iron-sulfur subunit: Sbal223_1835; succinate dehydrogenase cytochrome b subunit: Sbal223_1832; succinate dehydrogenase membrane anchor subunit: Sbal223_1833.
7) Fumarate => (S)-Malate. (S)-Malate <=> Fumarate + H2O (R01082, EC 4.2.1.2). Catalysed by fumarate hydratase, class I: Sbal223_2375; fumarate hydratase, class II: Sbal223_0542.
8) (S)-Malate => Oxaloacetate. (S)-Malate + NAD+ <=> Oxaloacetate + NADH + H+ (R00342, EC 1.1.1.37). Catalysed by malate dehydrogenase: Sbal223_3627.

[Further reactions]
* Propenoyl-CoA <=> 3-Hydroxypropionyl-CoA. 3-Hydroxypropionyl-CoA <=> Propenoyl-CoA + H2O (R03045, EC 4.2.1.17). Catalysed by 3-hydroxyacyl-CoA dehydrogenase / enoyl-CoA hydratase / 3-hydroxybutyryl-CoA epimerase: Sbal223_1598; 3-hydroxyacyl-CoA dehydrogenase / enoyl-CoA hydratase / 3-hydroxybutyryl-CoA epimerase / enoyl-CoA isomerase: Sbal223_0020.
* 3-Oxopropanoate => Acetyl-CoA. 3-Oxopropanoate + CoA + NAD+ <=> Acetyl-CoA + CO2 + NADH + H+ (R00705, EC 1.2.1.18, 1.2.1.27). Catalysed by malonate-semialdehyde dehydrogenase (acetylating) / methylmalonate-semialdehyde dehydrogenase: Sbal223_3204, Sbal223_2855.
* 3-Oxopropanoate => Acetyl-CoA. 3-Oxopropanoate + CoA + NADP+ <=> Acetyl-CoA + CO2 + NADPH + H+ (R00706, EC 1.2.1.18). Catalysed by malonate-semialdehyde dehydrogenase (acetylating) / methylmalonate-semialdehyde dehydrogenase: Sbal223_3204, Sbal223_2855.
* Propanoyl-CoA <=> Propionyladenylate. Propionyladenylate + CoA <=> AMP + Propanoyl-CoA (R00926, EC 6.2.1.1, 6.2.1.17). Catalysed by acetyl-CoA synthetase: Sbal223_2532; propionyl-CoA synthetase: Sbal223_1532.
* Propionyladenylate <=> Propanoate. ATP + Propanoate <=> Diphosphate + Propionyladenylate (R01354, EC 6.2.1.1, 6.2.1.17). Catalysed by acetyl-CoA synthetase: Sbal223_2532; propionyl-CoA synthetase: Sbal223_1532.
* Propanoyl phosphate <=> Propanoyl-CoA. Propanoyl-CoA + Orthophosphate <=> Propanoyl phosphate + CoA (R00921, EC 2.3.1.8). Catalysed by phosphate acetyltransferase: Sbal223_1690.
* 2-Oxobutanoate <=> Propanoyl-CoA. 2-Oxobutanoate + CoA <=> Propanoyl-CoA + Formate (R06987, EC 2.3.1.54). Catalysed by formate C-acetyltransferase: Sbal223_1694.
* Thiamin diphosphate + 2-Oxobutanoate => 2-(alpha-Hydroxypropyl)thiamine diphosphate. 2-Oxobutanoate + Thiamin diphosphate <=> 2-(alpha-Hydroxypropyl)thiamine diphosphate + CO2 (R10996, EC 1.2.4.4). Catalysed by 2-oxoisovalerate dehydrogenase E1 component subunit alpha: Sbal223_2235; 2-oxoisovalerate dehydrogenase E1 component subunit beta: Sbal223_2234.
* 2-(alpha-Hydroxypropyl)thiamine diphosphate + Enzyme N6-(lipoyl)lysine <=> Enzyme N6-(S-propyldihydrolipoyl)lysine + Thiamin diphosphate (R10997, EC 1.2.4.4). Catalysed by 2-oxoisovalerate dehydrogenase E1 component subunit alpha: Sbal223_2235; 2-oxoisovalerate dehydrogenase E1 component subunit beta: Sbal223_2234.
* Enzyme N6-(S-propyldihydrolipoyl)lysine => Enzyme N6-(dihydrolipoyl)lysine + Propanoyl-CoA. Propanoyl-CoA + Enzyme N6-(dihydrolipoyl)lysine <=> CoA + Enzyme N6-(S-propyldihydrolipoyl)lysine (R10998, EC 2.3.1.168). Catalysed by 2-oxoisovalerate dehydrogenase E2 component (dihydrolipoyl transacylase): Sbal223_2233.
* Enzyme N6-(dihydrolipoyl)lysine => Enzyme N6-(lipoyl)lysine. Enzyme N6-(dihydrolipoyl)lysine + NAD+ <=> Enzyme N6-(lipoyl)lysine + NADH + H+ (R07618, EC 1.8.1.4). Catalysed by dihydrolipoyl dehydrogenase: Sbal223_3854.
* Propanoate <=> Propanoyl phosphate. ATP + Propanoate <=> ADP + Propanoyl phosphate (R01353, EC 2.7.2.1). Catalysed by acetate kinase: Sbal223_1691.
* Propenoyl-CoA => Propanoyl-CoA. Propanoyl-CoA + NADP+ <=> Propenoyl-CoA + NADPH + H+ (R00919, EC 1.3.1.-). Catalysed by acrylyl-CoA reductase (NADPH): Sbal223_0254.
* 3-Oxopropanoate <=> beta-Alanine. L-Alanine + 3-Oxopropanoate <=> Pyruvate + beta-Alanine (R00907, EC 2.6.1.18). Catalysed by beta-alanine--pyruvate transaminase: Sbal223_3203.
* beta-Alanine <=> 3-Oxopropanoate. beta-Alanine + 2-Oxoglutarate <=> 3-Oxopropanoate + L-Glutamate (R00908, EC 2.6.1.19). Catalysed by 4-aminobutyrate aminotransferase / (S)-3-amino-2-methylpropionate transaminase / 5-aminovalerate transaminase: Sbal223_3186.
* Acetyl-CoA => Malonyl-CoA. ATP + Acetyl-CoA + HCO3- <=> ADP + Orthophosphate + Malonyl-CoA (R00742, EC 6.4.1.2). Catalysed by acetyl-CoA carboxylase biotin carboxyl carrier protein: Sbal223_3799.
* (S)-Methylmalonate semialdehyde => Propanoyl-CoA. (S)-Methylmalonate semialdehyde + CoA + NAD+ <=> Propanoyl-CoA + CO2 + NADH + H+ (R00935, EC 1.2.1.27). Catalysed by malonate-semialdehyde dehydrogenase (acetylating) / methylmalonate-semialdehyde dehydrogenase: Sbal223_3204, Sbal223_2855.
* Succinate <=> Succinyl-CoA. ATP + Succinate + CoA <=> ADP + Orthophosphate + Succinyl-CoA (R00405, EC 6.2.1.5). Catalysed by succinyl-CoA synthetase alpha subunit: Sbal223_1839; succinyl-CoA synthetase beta subunit: Sbal223_1838.
* Methylglyoxal => Hydroxyacetone. Methylglyoxal + NADPH + H+ <=> Hydroxyacetone + NADP+ (R02528, EC 1.1.1.-). Catalysed by NADP-dependent alcohol dehydrogenase: Sbal223_0267.
* Hydroxyacetone => Propane-1,2-diol. Propane-1,2-diol + NAD+ <=> Hydroxyacetone + NADH + H+ (R10717, EC 1.1.1.6). Catalysed by glycerol dehydrogenase: Sbal223_1007.
* (S)-Lactaldehyde <=> Methylglyoxal. (S)-Lactaldehyde + NAD+ <=> Methylglyoxal + NADH + H+ (R10715, EC 1.1.1.6). Catalysed by glycerol dehydrogenase: Sbal223_1007.

[Modules complete in this genome]
* Methylcitrate cycle (M00982)
